The Consensus Genome-Scale Metabolic Model of Yeast (hongzhonglu/digital_cell_course): genome-scale metabolic model of Saccharomyces cerevisiae S288C
File BY4741_Stressed_1784042160_C50_BY75.xml in the GitHub repository hongzhonglu/digital_cell_course.

The model has 2898 reactions, 2349 metabolites and 788 genes. Metabolites by compartment: cytoplasm 727, extracellular 278, mitochondrion 258, endoplasmic reticulum membrane 230, mitochondrial membrane 145, lipid particle 125, cell envelope 108, endoplasmic reticulum 105, vacuolar membrane 78, Golgi membrane 70, nucleus 68, Golgi 58, peroxisome 52, vacuole 47.

Subsystems (reactions, genes):
- Glycerophospholipid metabolism: 308, 21
- Exchange reaction: 273, 0
- Transport [c, e]: 215, 97
- SLIME reaction: 188, 0
- Glycerolipid metabolism: 136, 23
- Inositol phosphate metabolism: 114, 15
- Transport [c, m]: 109, 26
- Sphingoglycolipid metabolism: 80, 1
- Transport [erm, lp]: 78, 0
- Transport [c, erm]: 72, 3
- Sphingolipid metabolism: 69, 5
- Purine metabolism: 66, 40
- Transport [ce, erm]: 52, 1
- Pyrimidine metabolism: 50, 27
- Transport [c, n]: 49, 0
- Transport [c, v]: 42, 15
- Transport [er, g]: 40, 0
- Transport [erm, vm]: 40, 0
- Biosynthesis of unsaturated fatty acids: 34, 7
- Transport [c, lp]: 34, 0
- Transport [erm, gm]: 32, 2
- Transport [c, ce]: 30, 5
- Transport [erm, mm]: 30, 0
- Fatty acid biosynthesis: 28, 10
- Transport [c, er]: 28, 4
- Transport [c, p]: 28, 1
- Glycine, serine and threonine metabolism: 27, 22
- Steroid biosynthesis: 25, 19
- Arginine and proline metabolism: 25, 17
- Glycolysis / gluconeogenesis: 25, 41
- Fatty acid ester pathway: 25, 21
- tRNA metabolism: 24, 25
- Cysteine and methionine metabolism: 21, 21
- Phenylalanine, tyrosine and tryptophan biosynthesis: 21, 14
- Valine, leucine and isoleucine metabolism: 18, 10
- Tryptophan metabolism: 15, 12
- Nicotinate and nicotinamide metabolism: 15, 16
- Alanine, aspartate and glutamate metabolism: 14, 16
- Complex alcohol metabolism: 14, 13
- Transport [c, mm]: 14, 0
- Porphyrin and chlorophyll metabolism: 13, 21
- Pentose phosphate pathway: 13, 19
- Citrate cycle (TCA cycle): 13, 22
- Transport [c, g]: 13, 2
- Transport [c, vm]: 13, 0
- Folate biosynthesis: 12, 8
- Sulfur metabolism: 12, 11
- Pyruvate metabolism: 12, 16
- N-glycan biosynthesis: 12, 22
- Oxidative phosphorylation: 12, 55
- Dipeptidases: 12, 3
- Histidine metabolism: 11, 8
- Glutathione metabolism: 11, 19
- Starch and sucrose metabolism: 10, 23
- Riboflavin metabolism: 10, 8
- Pantothenate and coa biosynthesis: 10, 10
- Terpenoid backbone biosynthesis: 10, 9
- Thiamine metabolism: 10, 7
- Tyrosine metabolism: 9, 7
- Growth: 9, 0
- Lysine metabolism: 8, 10
- Fructose and mannose metabolism: 8, 9
- Arginine biosynthesis: 8, 7
- Glyoxylate and dicarboxylate metabolism: 8, 4
- Transport [erm, n]: 8, 0
- Transport [vm, gm]: 8, 0
- Transport [vm, ce]: 8, 0
- Amino sugar and nucleotide sugar metabolism: 7, 8
- Alternate carbon metabolism: 7, 4
- Vitamin b6 metabolism: 7, 5
- Butanoate metabolism: 6, 5
- Pentose and glucuronate interconversions: 6, 2
- Arachidonic acid metabolism: 6, 1
- Transport [c, gm]: 6, 0
- One carbon pool by folate: 5, 4
- Phenylalanine metabolism: 5, 9
- Galactose metabolism: 5, 2
- Transport [p, m]: 5, 0
- Ubiquinone and other terpenoid-quinone biosynthesis: 4, 1
- Beta-alanine metabolism: 4, 3
- C5-branched dibasic acid metabolism: 4, 3
- Nitrogen metabolism: 4, 1
- Transport [erm, er]: 4, 0
- Transport [m, mm]: 4, 2
- Cyclic nucleotide metabolism: 3, 1
- Biotin metabolism: 2, 1
- Fatty acid degradation: 2, 1
- Cellular response to anaerobic conditions: 2, 1
- Glycosylphosphatidylinositol (gpi)-anchor biosynthesis: 2, 2
- Superoxide metabolism: 2, 2
- Taurine and hypotaurine metabolism: 2, 0
- Propanoate metabolism: 1, 0
- Transport [m, v]: 1, 2
- Threonylcarbamoyladenosine metabolism: 1, 1

Biomass reaction biomass pseudoreaction: 55.3 ATP + 55.3 H2O + lipid + protein + carbohydrate + RNA + DNA + cofactor + ion => 55.3 ADP + biomass + 55.3 H+ + 55.3 phosphate